Metabolic pathways - Bacillus cereus FRI-35 (part 5 of 8)
KEGG pathway bcer01100
Organism: Bacillus cereus FRI-35 (Prokaryotes > Bacteria > Bacilli > Bacillus)
Derived from the reference map by orthology, which does not show that the pathway is active here.

## Isoleucine biosynthesis, pyruvate => 2-oxobutanoate (module M00535, partly present)
2) (R)-2-Methylmalate <=> 2-Methylmaleate. (R)-2-Methylmalate <=> 2-Methylmaleate + H2O (R03896, EC 4.2.1.35). Catalysed by 3-isopropylmalate/(R)-2-methylmalate dehydratase large subunit: BCK_01365; 3-isopropylmalate/(R)-2-methylmalate dehydratase small subunit: leuD.
3) 2-Methylmaleate <=> D-erythro-3-Methylmalate. 2-Methylmaleate + H2O <=> D-erythro-3-Methylmalate (R03898, EC 4.2.1.35). Catalysed by 3-isopropylmalate/(R)-2-methylmalate dehydratase large subunit: BCK_01365; 3-isopropylmalate/(R)-2-methylmalate dehydratase small subunit: leuD.
4) D-erythro-3-Methylmalate <=> 2-Oxobutanoate. 2-Oxobutanoate + CO2 + NADH + H+ <=> D-erythro-3-Methylmalate + NAD+ (R00994, EC 1.1.1.85). Catalysed by 3-isopropylmalate dehydrogenase: BCK_01370.

## Serine biosynthesis, glycerate-3P => serine (module M00020, partly present)
1) 3-Phospho-D-glycerate <=> 3-Phosphonooxypyruvate. 3-Phospho-D-glycerate + NAD+ <=> 3-Phosphonooxypyruvate + NADH + H+ (R01513, EC 1.1.1.95). Catalysed by D-3-phosphoglycerate dehydrogenase / 2-oxoglutarate reductase: BCK_18760.
2) 3-Phosphonooxypyruvate <=> O-Phospho-L-serine. O-Phospho-L-serine + 2-Oxoglutarate <=> 3-Phosphonooxypyruvate + L-Glutamate (R04173, EC 2.6.1.52). Catalysed by phosphoserine aminotransferase: BCK_18755.
3) O-Phospho-L-serine <=> L-Serine. Reaction R00582. No gene is listed for this step.

## Acylglycerol degradation (module M00098, partly present)
1) Triacylglycerol <=> 1,2-Diacyl-sn-glycerol. Triacylglycerol + H2O <=> 1,2-Diacyl-sn-glycerol + Fatty acid (R02250, EC 3.1.1.3). Catalysed by triacylglycerol lipase: BCK_10825.
2) 1,2-Diacyl-sn-glycerol <=> 1-Acylglycerol. 1,2-Diacyl-sn-glycerol + H2O <=> 1-Acylglycerol + Fatty acid (R02687, EC 3.1.1.3). Catalysed by triacylglycerol lipase: BCK_10825.
3) 1-Acylglycerol <=> Glycerol. Reaction R01351. No gene is listed for this step.

## Glycogen degradation, glycogen => glucose-6P (module M00855, partly present)
1) Starch <=> D-Glucose 1-phosphate. Starch + Orthophosphate <=> Amylose + D-Glucose 1-phosphate (R02111, EC 2.4.1.1). Catalysed by glycogen phosphorylase: BCK_10815; pullulanase: BCK_11670, BCK_21225.
2) D-Glucose 1-phosphate <=> D-Glucose 6-phosphate (R08639, EC 5.4.2.2). Catalysed by phosphoglucomutase: BCK_10650.

## Guanine ribonucleotide degradation, GMP => Urate (module M00959, partly present)
1) GMP <=> Guanosine. GMP + H2O <=> Guanosine + Orthophosphate (R01227, EC 3.1.3.5). Catalysed by 5'-nucleotidase: BCK_14690, BCK_22245; 5'-nucleotidase / UDP-sugar diphosphatase: BCK_19310.
2) Guanosine <=> Guanine. Guanosine + Orthophosphate <=> Guanine + alpha-D-Ribose 1-phosphate (R02147, EC 2.4.2.1). Catalysed by purine-nucleoside phosphorylase: BCK_14760; purine-nucleoside phosphorylase: deoD; purine-nucleoside/S-methyl-5'-thioadenosine phosphorylase / adenosine deaminase: BCK_15730.
3) Guanine <=> Xanthine. Reaction R01676. No gene is listed for this step.
4) Xanthine <=> Urate. Reaction R02103 or R02107. No gene is listed for this step.

## CDP-Abe biosynthesis, Glc-1P => CDP-Abe (module M01030, partly present)
1) D-Glucose 1-phosphate <=> CDP-glucose. CTP + D-Glucose 1-phosphate <=> Diphosphate + CDP-glucose (R00956, EC 2.7.7.33). Catalysed by glucose-1-phosphate cytidylyltransferase: BCK_18315.
2) CDP-glucose <=> CDP-4-dehydro-6-deoxy-D-glucose. CDP-glucose <=> CDP-4-dehydro-6-deoxy-D-glucose + H2O (R02426, EC 4.2.1.45). Catalysed by CDP-glucose 4,6-dehydratase: BCK_18310.
3) CDP-4-dehydro-6-deoxy-D-glucose <=> CDP-4-dehydro-3,6-dideoxy-D-glucose. Reaction R03391 or R03392. No gene is listed for this step.
4) CDP-4-dehydro-3,6-dideoxy-D-glucose <=> CDP-abequose. Reaction R08711. No gene is listed for this step.

## GDP-Man biosynthesis, Man => GDP-Man (module M01015, partly present)
1) D-Mannose <=> D-Mannose 6-phosphate. Reaction R01326. No gene is listed for this step.
2) D-Mannose 6-phosphate <=> D-Mannose 1-phosphate (R01818, EC 5.4.2.8). Catalysed by mannose-1-phosphate guanylyltransferase / phosphomannomutase: BCK_13835.
3) D-Mannose 1-phosphate <=> GDP-mannose. GTP + D-Mannose 1-phosphate <=> Diphosphate + GDP-mannose (R00885, EC 2.7.7.13). Catalysed by mannose-1-phosphate guanylyltransferase / phosphomannomutase: BCK_13835.

## Further reactions
* Propenoyl-CoA <=> Propanoyl-CoA. Propanoyl-CoA + NADP+ <=> Propenoyl-CoA + NADPH + H+ (R00919, EC 1.3.1.-). Catalysed by acrylyl-CoA reductase (NADPH): BCK_04245.
* (S)-Methylmalonyl-CoA <=> (R)-Methylmalonyl-CoA. (R)-Methylmalonyl-CoA <=> (S)-Methylmalonyl-CoA (R02765, EC 5.1.99.1). Catalysed by methylmalonyl-CoA/ethylmalonyl-CoA epimerase: BCK_25015.
* 3-Oxo-OPC8-CoA <=> OPC6-CoA. OPC6-CoA + Acetyl-CoA <=> CoA + 3-Oxo-OPC8-CoA (R07891, EC 2.3.1.16). Catalysed by acetyl-CoA acyltransferase: BCK_10225.
* 3-Oxo-OPC6-CoA <=> OPC4-CoA. OPC4-CoA + Acetyl-CoA <=> CoA + 3-Oxo-OPC6-CoA (R07895, EC 2.3.1.16). Catalysed by acetyl-CoA acyltransferase: BCK_10225.
* 3-Oxo-OPC4-CoA <=> (+)-7-Isojasmonic acid CoA. (+)-7-Isojasmonic acid CoA + Acetyl-CoA <=> CoA + 3-Oxo-OPC4-CoA (R07899, EC 2.3.1.16). Catalysed by acetyl-CoA acyltransferase: BCK_10225.
* Pyruvate <=> Oxaloacetate. ATP + Pyruvate + HCO3- <=> ADP + Orthophosphate + Oxaloacetate (R00344, EC 6.4.1.1). Catalysed by pyruvate carboxylase: BCK_15500.
* Acetoacetyl-CoA <=> (R)-3-Hydroxybutanoyl-CoA. (R)-3-Hydroxybutanoyl-CoA + NADP+ <=> Acetoacetyl-CoA + NADPH + H+ (R01977, EC 1.1.1.36). Catalysed by acetoacetyl-CoA reductase: BCK_01805.
* (R)-3-Hydroxybutanoyl-CoA <=> Crotonoyl-CoA. (R)-3-Hydroxybutanoyl-CoA <=> Crotonoyl-CoA + H2O (R03027, EC 4.2.1.55). Catalysed by 3-hydroxybutyryl-CoA dehydratase: BCK_01825.
* (2S)-Ethylmalonyl-CoA <=> (2R)-Ethylmalonyl-CoA (R09979, EC 5.1.99.1). Catalysed by methylmalonyl-CoA/ethylmalonyl-CoA epimerase: BCK_25015.
* 2-Oxoglutarate <=> L-Glutamate. L-Glutamate + NADP+ + H2O <=> 2-Oxoglutarate + Ammonia + NADPH + H+ (R00248, EC 1.4.1.13). Catalysed by glutamate synthase (NADPH) large chain: BCK_05485.
* D-Erythrose 4-phosphate + Glycerone phosphate <=> Sedoheptulose 1,7-bisphosphate. Sedoheptulose 1,7-bisphosphate <=> Glycerone phosphate + D-Erythrose 4-phosphate (R01829, EC 4.1.2.13). Catalysed by fructose-bisphosphate aldolase, class II: BCK_08675, BCK_22275.
* 5-Aminopentanoate <=> 5-Oxopentanoate. 5-Aminopentanoate + 2-Oxoglutarate <=> 5-Oxopentanoate + L-Glutamate (R02274, EC 2.6.1.48). Catalysed by 4-aminobutyrate aminotransferase / (S)-3-amino-2-methylpropionate transaminase / 5-aminovalerate transaminase: BCK_06285.
* 5-Oxopentanoate <=> Glutarate. 5-Oxopentanoate + NAD+ + H2O <=> Glutarate + NADH + H+ (R02401, EC 1.2.1.20). Catalysed by succinate-semialdehyde dehydrogenase / glutarate-semialdehyde dehydrogenase: BCK_06275.
* L-Lysine <=> D-Lysine (R00460, EC 5.1.1.10). Catalysed by amino-acid racemase: BCK_11415, BCK_23705.
* Hydroxypyruvate <=> D-Glycerate. D-Glycerate + NAD+ <=> Hydroxypyruvate + NADH + H+ (R01388, EC 1.1.1.81). Catalysed by glyoxylate/hydroxypyruvate/2-ketogluconate reductase: BCK_10735.
* D-Glycerate <=> 2-Phospho-D-glycerate. D-Glycerate + ATP <=> 2-Phospho-D-glycerate + ADP (R08572, EC 2.7.1.165). Catalysed by glycerate 2-kinase: BCK_07110.
* 2-Phosphoglycolate <=> Glycolate. 2-Phosphoglycolate + H2O <=> Glycolate + Orthophosphate (R01334, EC 3.1.3.18). Catalysed by phosphoglycolate phosphatase: BCK_06290, BCK_23665, BCK_23720.
* Glycolate + Oxygen <=> Glyoxylate + Hydrogen peroxide (R00475, EC 1.1.3.15). Catalysed by glycolate dehydrogenase FAD-linked subunit: BCK_01905; glycolate dehydrogenase iron-sulfur subunit: BCK_01910.
* Hydroxypyruvate <=> D-Glycerate. D-Glycerate + NADP+ <=> Hydroxypyruvate + NADPH + H+ (R01392, EC 1.1.1.79, 1.1.1.81). Catalysed by glyoxylate/hydroxypyruvate/2-ketogluconate reductase: BCK_10735.
* Uridine <=> alpha-D-Ribose 1-phosphate. Uridine + Orthophosphate <=> Uracil + alpha-D-Ribose 1-phosphate (R01876, EC 2.4.2.2). Catalysed by pyrimidine-nucleoside phosphorylase: BCK_14765, BCK_25130.
* D-Ribulose 1-phosphate <=> Glycerone phosphate. D-Ribulose 1-phosphate <=> Glycerone phosphate + Glycolaldehyde (R12696, EC 4.1.2.17). Catalysed by L-fuculose-phosphate aldolase: BCK_06155.
* 2-Methoxy-6-all-trans-polyprenyl-1,4-benzoquinol <=> 5-Methoxy-2-methyl-3-(all-trans-polyprenyl)benzene-1,4-diol. S-Adenosyl-L-methionine + 2-Methoxy-6-all-trans-polyprenyl-1,4-benzoquinol <=> S-Adenosyl-L-homocysteine + 5-Methoxy-2-methyl-3-(all-trans-polyprenyl)benzene-1,4-diol (R09737, EC 2.1.1.201). Catalysed by demethylmenaquinone methyltransferase / 2-methoxy-6-polyprenyl-1,4-benzoquinol methylase: ubiE.
* Cob(II)yrinate a,c diamide <=> Adenosyl cobyrinate a,c diamide. 2 ATP + 2 Cob(II)yrinate a,c diamide + [Reduced NADPH---hemoprotein reductase] <=> 2 Triphosphate + 2 Adenosyl cobyrinate a,c diamide + [Oxidized NADPH---hemoprotein reductase] (R12184, EC 2.5.1.17). Catalysed by cob(I)alamin adenosyltransferase: BCK_00985.
* (3S)-3-Hydroxyadipyl-CoA <=> 3-Oxoadipyl-CoA. (3S)-3-Hydroxyadipyl-CoA + NAD+ <=> 3-Oxoadipyl-CoA + NADH + H+ (R06941, EC 1.1.1.157). Catalysed by 3-hydroxybutyryl-CoA dehydrogenase: BCK_08635.
* 3-Oxoadipyl-CoA <=> Succinyl-CoA. Succinyl-CoA + Acetyl-CoA <=> CoA + 3-Oxoadipyl-CoA (R00829, EC 2.3.1.16). Catalysed by acetyl-CoA acyltransferase: BCK_10225.
* 3,4-Dihydroxy-L-phenylalanine <=> 4,5-seco-Dopa. 3,4-Dihydroxy-L-phenylalanine + Oxygen <=> 4,5-seco-Dopa (R08836, EC 1.13.11.-). Catalysed by 4,5-DOPA dioxygenase extradiol: BCK_25295.
* Oxaloacetate <=> L-Aspartate. L-Aspartate + 2-Oxoglutarate <=> Oxaloacetate + L-Glutamate (R00355, EC 2.6.1.1). Catalysed by aspartate aminotransferase: BCK_00650.
* N-Acetyl-L-citrulline <=> L-Citrulline. N-Acetyl-L-citrulline + H2O <=> Acetate + L-Citrulline (R09107, EC 3.5.1.16). Catalysed by acetylornithine deacetylase: BCK_23355.
* Anthraniloyl-CoA <=> 2-Methylquinolin-4-ol. Anthraniloyl-CoA + 2 Malonyl-CoA <=> 2-Methylquinolin-4-ol + 3 CO2 + 3 CoA (R12049, EC 2.3.1.-). Catalysed by acyl carrier protein: acpP (BCK_16000).
* Indoleglycerol phosphate <=> Indole. Indoleglycerol phosphate <=> Indole + D-Glyceraldehyde 3-phosphate (R02340, EC 4.2.1.20). Catalysed by tryptophan synthase alpha chain: trpA; tryptophan synthase beta chain: BCK_02135.
* 2,3,4,5-Tetrahydrodipicolinate <=> LL-2,6-Diaminoheptanedioate. LL-2,6-Diaminoheptanedioate + 2-Oxoglutarate <=> 2,3,4,5-Tetrahydrodipicolinate + L-Glutamate + H2O (R07613, EC 2.6.1.83). Catalysed by LL-diaminopimelate aminotransferase: BCK_20385.
* Acetate <=> Acetyl-CoA. ATP + Acetate + CoA <=> AMP + Diphosphate + Acetyl-CoA (R00235, EC 6.2.1.1). Catalysed by acetyl-CoA synthetase: BCK_11870, BCK_11970, BCK_22085.
* 5,10-Methylenetetrahydrofolate <=> 5-Methyltetrahydrofolate. 5-Methyltetrahydrofolate + NAD+ <=> 5,10-Methylenetetrahydrofolate + NADH + H+ (R07168, EC 1.5.1.54). Catalysed by methionine synthase / methylenetetrahydrofolate reductase (NADH): BCK_13900.
* 2-Oxo-3-hydroxy-4-phosphobutanoate <=> O-Phospho-4-hydroxy-L-threonine. O-Phospho-4-hydroxy-L-threonine + 2-Oxoglutarate <=> 2-Oxo-3-hydroxy-4-phosphobutanoate + L-Glutamate (R05085, EC 2.6.1.52). Catalysed by phosphoserine aminotransferase: BCK_18755.
* L-4-Hydroxyphenylglycine + L-Arginine + L-Serine <=> Nocardicin G. 5 ATP + 3 L-4-Hydroxyphenylglycine + L-Arginine + L-Serine + H2O <=> 5 AMP + 5 Diphosphate + Nocardicin G + L-4-Hydroxyphenylglycyl-L-arginine (R10880). Catalysed by MbtH protein: BCK_23050.
* 2-Dehydro-3-deoxy-D-gluconate <=> 2-Dehydro-3-deoxy-6-phospho-D-gluconate. ATP + 2-Dehydro-3-deoxy-D-gluconate <=> ADP + 2-Dehydro-3-deoxy-6-phospho-D-gluconate (R01541, EC 2.7.1.45). Catalysed by 2-dehydro-3-deoxygluconokinase: BCK_10925.
* D-Glyceraldehyde 3-phosphate <=> 3-Phospho-D-glycerate. D-Glyceraldehyde 3-phosphate + NADP+ + H2O <=> 3-Phospho-D-glycerate + NADPH + H+ (R01058, EC 1.2.1.9). Catalysed by glyceraldehyde-3-phosphate dehydrogenase (NADP+): BCK_03950.
* Thiamin monophosphate <=> Thiamine. Thiamin monophosphate + H2O <=> Thiamine + Orthophosphate (R02135, EC 3.1.3.1, 3.1.3.100). Catalysed by alkaline phosphatase: BCK_13460, BCK_19900; ribosome biogenesis GTPase / thiamine phosphate phosphatase: BCK_15940, BCK_24540.
* Thiamine <=> Thiamin diphosphate. ATP + Thiamine <=> AMP + Thiamin diphosphate (R00619, EC 2.7.6.2). Catalysed by thiamine pyrophosphokinase: BCK_15950.
* UDP-N-acetyl-alpha-D-glucosamine <=> UDP-2-acetamido-4-dehydro-2,6-dideoxyglucose. UDP-N-acetyl-alpha-D-glucosamine <=> UDP-2-acetamido-4-dehydro-2,6-dideoxyglucose + H2O (R10266, EC 4.2.1.135). Catalysed by UDP-N-acetylglucosamine 4,6-dehydratase: BCK_09000.
* 2-trans,6-trans-Farnesal <=> Farnesoic acid. 2-trans,6-trans-Farnesal + NAD+ + H2O <=> Farnesoic acid + NADH + H+ (R08146, EC 1.2.1.3). Catalysed by aldehyde dehydrogenase (NAD+): BCK_01965, BCK_17490, BCK_20715.
* L-Threonine <=> 2-Oxobutanoate. L-Threonine <=> 2-Oxobutanoate + Ammonia (R00996, EC 4.3.1.19). Catalysed by threonine dehydratase: BCK_22625, BCK_25320.
* 7,8-Dihydroneopterin 3'-triphosphate <=> 6-Pyruvoyltetrahydropterin. 7,8-Dihydroneopterin 3'-triphosphate <=> 6-Pyruvoyltetrahydropterin + Triphosphate (R04286, EC 4.2.3.12). Catalysed by 6-pyruvoyltetrahydropterin/6-carboxytetrahydropterin synthase: BCK_01675.
* L-Serine <=> O-Acetyl-L-serine. L-Serine + Acetyl-CoA <=> O-Acetyl-L-serine + CoA (R00586, EC 2.3.1.30). Catalysed by serine O-acetyltransferase: BCK_07435.
* (2S)-3-Sulfolactaldehyde <=> (S)-3-Sulfolactate. (2S)-3-Sulfolactaldehyde + NADP+ + H2O <=> (S)-3-Sulfolactate + NADPH + H+ (R11678, EC 1.2.1.97). Catalysed by 3-sulfolactaldehyde dehydrogenase: BCK_23395.
* Ammonia <=> L-Glutamine. ATP + L-Glutamate + Ammonia <=> ADP + Orthophosphate + L-Glutamine (R00253, EC 6.3.1.2). Catalysed by glutamine synthetase: BCK_16725.
* (2R)-3-Sulfolactate <=> 3-Sulfopyruvate. (2R)-3-Sulfolactate + NAD+ <=> 3-Sulfopyruvate + NADH + H+ (R07136, EC 1.1.1.37). Catalysed by malate dehydrogenase: BCK_12260.
* L-Arginine <=> L-Ornithine + Urea. L-Arginine + H2O <=> L-Ornithine + Urea (R00551, EC 3.5.3.1). Catalysed by arginase: BCK_07105.
* D-glycero-beta-D-manno-Heptose 1,7-bisphosphate <=> D-glycero-beta-D-manno-Heptose 1-phosphate. D-glycero-beta-D-manno-Heptose 1,7-bisphosphate + H2O <=> D-glycero-beta-D-manno-Heptose 1-phosphate + Orthophosphate (R05647, EC 3.1.3.82). Catalysed by D-glycero-D-manno-heptose 1,7-bisphosphate phosphatase: BCK_26678.
* Propanoyl-CoA <=> Propenoyl-CoA. Electron-transferring flavoprotein + Propanoyl-CoA <=> Reduced electron-transferring flavoprotein + Propenoyl-CoA (R04432, EC 1.3.8.1). Catalysed by butyryl-CoA dehydrogenase: BCK_08645.
* 3-Oxopropanoate <=> Acetyl-CoA. 3-Oxopropanoate + CoA + NAD+ <=> Acetyl-CoA + CO2 + NADH + H+ (R00705, EC 1.2.1.18, 1.2.1.27). Catalysed by malonate-semialdehyde dehydrogenase (acetylating) / methylmalonate-semialdehyde dehydrogenase: BCK_22290, BCK_23130.
* 3-Oxopropanoate <=> Acetyl-CoA. 3-Oxopropanoate + CoA + NADP+ <=> Acetyl-CoA + CO2 + NADPH + H+ (R00706, EC 1.2.1.18). Catalysed by malonate-semialdehyde dehydrogenase (acetylating) / methylmalonate-semialdehyde dehydrogenase: BCK_22290, BCK_23130.
* O-Phospho-L-homoserine <=> L-Threonine. O-Phospho-L-homoserine + H2O <=> L-Threonine + Orthophosphate (R01466, EC 4.2.3.1). Catalysed by threonine synthase: BCK_24695.
* Acetoacetate <=> (R)-3-Hydroxybutanoate. (R)-3-Hydroxybutanoate + NAD+ <=> Acetoacetate + NADH + H+ (R01361, EC 1.1.1.30). Catalysed by 3-hydroxybutyrate dehydrogenase: BCK_15050.
* L-Serine <=> Pyruvate. L-Serine <=> Pyruvate + Ammonia (R00220, EC 4.3.1.17, 4.3.1.19). Catalysed by L-serine dehydratase: BCK_14505, BCK_14510; threonine dehydratase: BCK_22625, BCK_25320.
* 3-Aminopropanal <=> beta-Alanine. 3-Aminopropanal + NAD+ + H2O <=> beta-Alanine + NADH + H+ (R00904, EC 1.2.1.3). Catalysed by aldehyde dehydrogenase (NAD+): BCK_01965, BCK_17490, BCK_20715.
* 8-Amino-7-(carboxyamino)nonanoate <=> Dethiobiotin. 8-Amino-7-(carboxyamino)nonanoate + ATP <=> Dethiobiotin + ADP + Orthophosphate (R12934, EC 6.3.3.3). Catalysed by dethiobiotin synthetase: bioD.
* Decaprenol phosphate + UDP-N-acetyl-D-glucosamine <=> GlcNAc-pyrophosphoryldecaprenol. UDP-N-acetyl-D-glucosamine + Decaprenol phosphate <=> UMP + GlcNAc-pyrophosphoryldecaprenol (R12075, EC 2.7.8.35). Catalysed by UDP-GlcNAc:undecaprenyl-phosphate/decaprenyl-phosphate GlcNAc-1-phosphate transferase: BCK_09385.
* S-Adenosyl-L-methionine <=> S-Adenosyl-L-homocysteine. S-Adenosyl-L-methionine + DNA cytosine <=> S-Adenosyl-L-homocysteine + 5-Methylcytosine in DNA (R04858, EC 2.1.1.37). Catalysed by DNA (cytosine-5)-methyltransferase 1: BCK_03620.
* 1D-myo-Inositol 3-phosphate <=> myo-Inositol. 1D-myo-Inositol 3-phosphate + H2O <=> myo-Inositol + Orthophosphate (R01187, EC 3.1.3.25). Catalysed by myo-inositol-1(or 4)-monophosphatase: BCK_15445.
* N4-Acetylaminobutanal <=> 4-Acetamidobutanoate. N4-Acetylaminobutanal + NAD+ + H2O <=> 4-Acetamidobutanoate + NADH + H+ (R05050, EC 1.2.1.3). Catalysed by aldehyde dehydrogenase (NAD+): BCK_01965, BCK_17490, BCK_20715.
* UDP-alpha-D-galactose <=> UDP-glucose. UDP-glucose <=> UDP-alpha-D-galactose (R00291, EC 5.1.3.2). Catalysed by UDP-glucose 4-epimerase: BCK_06510, BCK_08080, BCK_09070.
* 1-Acyl-sn-glycerol 3-phosphate <=> Phosphatidate. Phosphatidate + CoA <=> 1-Acyl-sn-glycerol 3-phosphate + Acyl-CoA (R02241, EC 2.3.1.51). Catalysed by 1-acyl-sn-glycerol-3-phosphate acyltransferase: BCK_06865, BCK_23620.
* [Lipoyl-carrier protein E2]-N6-octanoyl-L-lysine <=> Enzyme N6-(dihydrolipoyl)lysine. [Lipoyl-carrier protein E2]-N6-octanoyl-L-lysine + [Fe-S] cluster scaffold protein carrying a [4Fe-4S]2+ cluster + 2 S-Adenosyl-L-methionine + 2 Reduced [2Fe-2S] ferredoxin + 8 H+ <=> Enzyme N6-(dihydrolipoyl)lysine + [Fe-S] cluster scaffold protein + 2 Hydrogen sulfide + 4 Fe2+ + 2 L-Methionine + 2 5'-Deoxyadenosine + 2 Oxidized [2Fe-2S] ferredoxin (R12423, EC 2.8.1.8). Catalysed by lipoyl synthase: BCK_10400.
* 2,5-Dioxopentanoate <=> 2-Oxoglutarate. 2,5-Dioxopentanoate + NADP+ + H2O <=> 2-Oxoglutarate + NADPH + H+ (R00264, EC 1.2.1.3). Catalysed by aldehyde dehydrogenase (NAD+): BCK_01965, BCK_17490, BCK_20715.
* D-glycero-alpha-D-manno-Heptose 1,7-bisphosphate <=> D-glycero-alpha-D-manno-Heptose 1-phosphate. D-glycero-alpha-D-manno-Heptose 1,7-bisphosphate + H2O <=> D-glycero-alpha-D-manno-Heptose 1-phosphate + Orthophosphate (R09771, EC 3.1.3.83). Catalysed by D-glycero-D-manno-heptose 1,7-bisphosphate phosphatase: BCK_26678.
* 1,6-Anhydro-N-acetyl-beta-muramate <=> N-Acetylmuramic acid 6-phosphate. ATP + 1,6-Anhydro-N-acetyl-beta-muramate + H2O <=> ADP + N-Acetylmuramic acid 6-phosphate (R12755, EC 2.7.1.170). Catalysed by anhydro-N-acetylmuramic acid kinase: anmK (BCK_22645).
* dTDP-4-amino-4,6-dideoxy-D-glucose <=> dTDP-4-acetamido-4,6-dideoxy-D-glucose. Acetyl-CoA + dTDP-4-amino-4,6-dideoxy-D-glucose <=> CoA + dTDP-4-acetamido-4,6-dideoxy-D-glucose (R10174, EC 2.3.1.209). Catalysed by dTDP-4-amino-4,6-dideoxy-D-glucose acyltransferase: BCK_24820.
* Chorismate <=> Prephenate (R01715, EC 5.4.99.5). Catalysed by 3-deoxy-7-phosphoheptulonate synthase / chorismate mutase: BCK_20115.
* Prephenate <=> Phenylpyruvate. Prephenate <=> Phenylpyruvate + H2O + CO2 (R01373, EC 4.2.1.51). Catalysed by prephenate dehydratase: BCK_13020.
* Phenylpyruvate <=> L-Phenylalanine. L-Phenylalanine + 2-Oxoglutarate <=> Phenylpyruvate + L-Glutamate (R00694, EC 2.6.1.1, 2.6.1.9). Catalysed by aspartate aminotransferase: BCK_00650; histidinol-phosphate aminotransferase: BCK_00785, BCK_20125.
* Prephenate <=> 3-(4-Hydroxyphenyl)pyruvate. Prephenate + NAD+ <=> 3-(4-Hydroxyphenyl)pyruvate + CO2 + NADH + H+ (R01728, EC 1.3.1.12). Catalysed by prephenate dehydrogenase: BCK_20130.
* alpha-D-Glucose 6-phosphate <=> D-Glucose 1-phosphate. D-Glucose 1-phosphate <=> alpha-D-Glucose 6-phosphate (R00959, EC 5.4.2.2). Catalysed by phosphoglucomutase: BCK_10650.
* L-Ornithine <=> D-Ornithine (R00672, EC 5.1.1.10). Catalysed by amino-acid racemase: BCK_11415, BCK_23705.
* L-Arogenate <=> L-Phenylalanine. L-Arogenate <=> L-Phenylalanine + H2O + CO2 (R00691, EC 4.2.1.51). Catalysed by prephenate dehydratase: BCK_13020.
* L-Glutamate 5-semialdehyde <=> L-Glutamate. L-Glutamate 5-semialdehyde + NADP+ + H2O <=> L-Glutamate + NADPH + H+ (R13148, EC 1.2.1.88). Catalysed by 1-pyrroline-5-carboxylate dehydrogenase: BCK_06365.
* Nitrate <=> Nitrite. Nitrate + Hydroquinone <=> Nitrite + Quinone + H2O (R09497, EC 1.7.5.1). Catalysed by nitrate reductase / nitrite oxidoreductase, alpha subunit: narG; nitrate reductase / nitrite oxidoreductase, beta subunit: narH; nitrate reductase gamma subunit: BCK_23975.
* UDP-N-acetyl-alpha-D-glucosamine <=> UDP-N-acetyl-D-mannosamine (R00420, EC 5.1.3.14). Catalysed by UDP-N-acetylglucosamine 2-epimerase (non-hydrolysing): BCK_09395.
* Hexadecanoic acid <=> Palmitoyl-CoA. ATP + Hexadecanoic acid + CoA <=> AMP + Palmitoyl-CoA + Diphosphate (R01280, EC 6.2.1.3). Catalysed by long-chain-fatty-acid---CoA ligase: BCK_02870, BCK_12600.
* Ubiquinone + NADH + H+ => Ubiquinol + NAD+. Ubiquinone + NADH + H+ + 4 H+ <=> Ubiquinol + NAD+ + 4 H+ (R11945, EC 7.1.1.2). Catalysed by NADH-quinone oxidoreductase subunit A: BCK_08860; NADH-quinone oxidoreductase subunit B: BCK_08865; NADH-quinone oxidoreductase subunit C: BCK_08870; NADH-quinone oxidoreductase subunit D: BCK_08875; NADH-quinone oxidoreductase subunit H: BCK_08880; NADH-quinone oxidoreductase subunit I: BCK_08885; NADH-quinone oxidoreductase subunit J: BCK_08890; NADH-quinone oxidoreductase subunit K: BCK_08895; NADH-quinone oxidoreductase subunit L: BCK_08900; NADH-quinone oxidoreductase subunit M: BCK_08905; NADH-quinone oxidoreductase subunit N: BCK_08910.
* D-Ribose 5-phosphate <=> 5-Phospho-alpha-D-ribose 1-diphosphate. ATP + D-Ribose 5-phosphate <=> AMP + 5-Phospho-alpha-D-ribose 1-diphosphate (R01049, EC 2.7.6.1). Catalysed by ribose-phosphate pyrophosphokinase: BCK_07625.
* D-Ribose 5-phosphate + D-Glyceraldehyde 3-phosphate + L-Glutamine <=> Pyridoxal phosphate. D-Ribose 5-phosphate + D-Glyceraldehyde 3-phosphate + L-Glutamine <=> Pyridoxal phosphate + L-Glutamate + 3 H2O + Orthophosphate (R10089, EC 4.3.3.6). Catalysed by pyridoxal 5'-phosphate synthase pdxS subunit: BCK_07800; pyridoxal 5'-phosphate synthase pdxT subunit: BCK_07795.
* 2-Oxoadipate <=> Glutaryl-CoA. 2-Oxoadipate + CoA + NAD+ <=> Glutaryl-CoA + CO2 + NADH + H+ (R01933, EC 1.2.1.-). Catalysed by dihydrolipoyl dehydrogenase: BCK_14365, BCK_15385, acoL; 2-oxoglutarate dehydrogenase E2 component (dihydrolipoamide succinyltransferase): BCK_02055.
* Malonyl-[acyl-carrier protein] + Hexadecanoyl-[acp] <=> 3-Oxostearoyl-[acp]. Hexadecanoyl-[acp] + Malonyl-[acyl-carrier protein] <=> 3-Oxostearoyl-[acp] + Acyl-carrier protein + CO2 (R07762, EC 2.3.1.179). Catalysed by 3-oxoacyl-[acyl-carrier-protein] synthase II: BCK_02465.
* 3-Oxostearoyl-[acp] <=> (3R)-3-Hydroxyoctadecanoyl-[acyl-carrier protein]. 3-Oxostearoyl-[acp] + NADPH + H+ <=> (3R)-3-Hydroxyoctadecanoyl-[acyl-carrier protein] + NADP+ (R07763, EC 1.1.1.100). Catalysed by 3-oxoacyl-[acyl-carrier protein] reductase: BCK_07040, fabG, BCK_18490, BCK_19045, BCK_25350.
* (3R)-3-Hydroxyoctadecanoyl-[acyl-carrier protein] <=> (2E)-Octadecenoyl-[acp]. (3R)-3-Hydroxyoctadecanoyl-[acyl-carrier protein] <=> (2E)-Octadecenoyl-[acp] + H2O (R07764, EC 2.3.1.-, 4.2.1.-). Catalysed by 3-hydroxyacyl-[acyl-carrier-protein] dehydratase: fabZ, BCK_20380.
* (2E)-Octadecenoyl-[acp] <=> Octadecanoyl-[acyl-carrier protein]. (2E)-Octadecenoyl-[acp] + NADH + H+ <=> Octadecanoyl-[acyl-carrier protein] + NAD+ (R07765, EC 1.3.1.9). Catalysed by enoyl-[acyl-carrier protein] reductase I: BCK_02255.
* Octanoic acid <=> [Lipoyl-carrier protein E2]-N6-octanoyl-L-lysine. ATP + Octanoic acid + Lipoyl-carrier protein E2 <=> [Lipoyl-carrier protein E2]-N6-octanoyl-L-lysine + AMP + Diphosphate (R12429, EC 6.3.1.20). Catalysed by lipoate---protein ligase: BCK_02880.
* Retinol <=> Retinal. Retinol + NAD+ <=> Retinal + NADH + H+ (R02124, EC 1.1.1.1). Catalysed by alcohol dehydrogenase: BCK_21905; S-(hydroxymethyl)glutathione dehydrogenase / alcohol dehydrogenase: BCK_19335; alcohol dehydrogenase, propanol-preferring: BCK_23500.
* CoA <=> Acyl-carrier protein. CoA + Apo-[acyl-carrier protein] <=> Adenosine 3',5'-bisphosphate + Acyl-carrier protein (R01625, EC 2.7.8.7, 2.7.8.-). Catalysed by holo-[acyl-carrier protein] synthase: acpS (BCK_06665); 4'-phosphopantetheinyl transferase: BCK_23040.
* Butanoyl-CoA <=> Acetoacetyl-CoA. Butanoyl-CoA + Acetoacetate <=> Butanoic acid + Acetoacetyl-CoA (R01365, EC 2.8.3.9). Catalysed by acetate CoA/acetoacetate CoA-transferase alpha subunit: BCK_23365; acetate CoA/acetoacetate CoA-transferase beta subunit: BCK_23360.
* Acetoacetyl-CoA <=> Acetoacetate. Acetoacetyl-CoA + Acetate <=> Acetoacetate + Acetyl-CoA (R01359, EC 2.8.3.8). Catalysed by acetate CoA/acetoacetate CoA-transferase alpha subunit: BCK_23365; acetate CoA/acetoacetate CoA-transferase beta subunit: BCK_23360.
* Acetoacetyl-CoA <=> (S)-3-Hydroxybutanoyl-CoA. (S)-3-Hydroxybutanoyl-CoA + NADP+ <=> Acetoacetyl-CoA + NADPH + H+ (R01976, EC 1.1.1.157). Catalysed by 3-hydroxybutyryl-CoA dehydrogenase: BCK_08635.
* (R)-3-Hydroxybutanoyl-CoA <=> Poly-beta-hydroxybutyrate. n (R)-3-Hydroxybutanoyl-CoA <=> Poly-beta-hydroxybutyrate + n CoA (R04254, EC 2.3.1.304). Catalysed by poly[(R)-3-hydroxyalkanoate] polymerase subunit PhaC: BCK_01800.
* 3-Oxopropanoate <=> beta-Alanine. beta-Alanine + 2-Oxoglutarate <=> 3-Oxopropanoate + L-Glutamate (R00908, EC 2.6.1.19). Catalysed by 4-aminobutyrate aminotransferase / (S)-3-amino-2-methylpropionate transaminase / 5-aminovalerate transaminase: BCK_06285.
* Propanoyl-CoA <=> Propanoyl phosphate. Propanoyl-CoA + Orthophosphate <=> Propanoyl phosphate + CoA (R00921, EC 2.3.1.8). Catalysed by phosphate acetyltransferase: eutD.
* Propanoyl-CoA <=> 2-Methylacetoacetyl-CoA. Propanoyl-CoA + Acetyl-CoA <=> CoA + 2-Methylacetoacetyl-CoA (R00927, EC 2.3.1.16). Catalysed by acetyl-CoA acyltransferase: BCK_10225.
* Propanoyl-CoA <=> Enzyme N6-(S-propyldihydrolipoyl)lysine. Propanoyl-CoA + Enzyme N6-(dihydrolipoyl)lysine <=> CoA + Enzyme N6-(S-propyldihydrolipoyl)lysine (R10998, EC 2.3.1.168). Catalysed by 2-oxoisovalerate dehydrogenase E2 component (dihydrolipoyl transacylase): BCK_14380.
* Fumarate <=> L-Aspartate. L-Aspartate <=> Fumarate + Ammonia (R00490, EC 4.3.1.1). Catalysed by aspartate ammonia-lyase: aspA (BCK_05100), BCK_25625.
* L-Glutamate <=> L-Glutamine. L-Glutamine + H2O <=> L-Glutamate + Ammonia (R00256, EC 3.5.1.2, 6.3.5.5). Catalysed by glutaminase: BCK_05630; carbamoyl-phosphate synthase large subunit: carB; carbamoyl-phosphate synthase small subunit: BCK_15800; phosphoribosylformylglycinamidine synthase subunit PurQ / glutaminase: BCK_06440.
* 2-Oxoglutaramate <=> 2-Oxoglutarate. 2-Oxoglutaramate + H2O <=> 2-Oxoglutarate + Ammonia (R00269, EC 3.5.1.3). Catalysed by omega-amidase: BCK_15030.
* L-Glutamate <=> D-Glutamate (R00260, EC 5.1.1.3). Catalysed by glutamate racemase: BCK_03955, BCK_12760.
* 2-Oxoglutarate <=> L-Glutamate. 2 L-Glutamate + NADP+ <=> L-Glutamine + 2-Oxoglutarate + NADPH + H+ (R00114, EC 1.4.1.13). Catalysed by glutamate synthase (NADPH) large chain: BCK_05485.
* L-Glutamate <=> (S)-1-Pyrroline-5-carboxylate. (S)-1-Pyrroline-5-carboxylate + NAD+ + 2 H2O <=> L-Glutamate + NADH + H+ (R00707, EC 1.2.1.88). Catalysed by 1-pyrroline-5-carboxylate dehydrogenase: BCK_06365.
* 2-Oxoglutarate <=> L-Glutamate. L-Glutamate + NAD+ + H2O <=> 2-Oxoglutarate + Ammonia + NADH + H+ (R00243, EC 1.4.1.2). Catalysed by glutamate dehydrogenase: BCK_00925.
* Glyoxylate <=> Glycolate. Glycolate + NADP+ <=> Glyoxylate + NADPH + H+ (R00465, EC 1.1.1.79). Catalysed by glyoxylate/hydroxypyruvate/2-ketogluconate reductase: BCK_10735.
* (4R)-4-Hydroxy-2-oxoglutarate <=> L-erythro-4-Hydroxyglutamate. L-erythro-4-Hydroxyglutamate + 2-Oxoglutarate <=> (4R)-4-Hydroxy-2-oxoglutarate + L-Glutamate (R05052, EC 2.6.1.1). Catalysed by aspartate aminotransferase: BCK_00650.
* L-erythro-4-Hydroxyglutamate <=> L-1-Pyrroline-3-hydroxy-5-carboxylate. L-1-Pyrroline-3-hydroxy-5-carboxylate + NAD+ + 2 H2O <=> L-erythro-4-Hydroxyglutamate + NADH + H+ (R04444, EC 1.2.1.88). Catalysed by 1-pyrroline-5-carboxylate dehydrogenase: BCK_06365.
* L-erythro-4-Hydroxyglutamate <=> L-1-Pyrroline-3-hydroxy-5-carboxylate. L-1-Pyrroline-3-hydroxy-5-carboxylate + NADP+ + 2 H2O <=> L-erythro-4-Hydroxyglutamate + NADPH + H+ (R04445, EC 1.2.1.88). Catalysed by 1-pyrroline-5-carboxylate dehydrogenase: BCK_06365.
